One subsystem of SRR22360818_bin.16 (ParkinsonLab/Chicken_microbiome), a genome-scale metabolic model of an organism or community that the file does not name: 22 reactions and 4 genes.

1. Butyryl-[acyl-carrier protein]:malonyl-CoA C-acyltransferase(decarboxylating, oxoacyl- and enoyl-reducing), EC 1.3.1.9
   H+ + NADH + But-2-enoyl-[acyl-carrier protein] -> NAD + Butyryl-ACP  (cytosol)
   Genes: k141_65640_4193_3303
   KEGG R04429; MetaNetX MNXR108883

2. butyryl-[acyl-carrier protein]:malonyl-[acyl-carrier-protein] C-acyltransferase (decarboxylating), EC 2.3.1.179, 2.3.1.41
   H+ + Butyryl-ACP + Malonyl-acyl-carrierprotein- -> CO2 + ACP + 3-Oxohexanoyl-[acp]  (cytosol)
   Genes: k141_65640_1482_253 or k141_65640_5178_4294
   KEGG R04952; MetaNetX MNXR109245

3. Tetradecanoyl-[acyl-carrier protein]:malonyl-CoA C-acyltransferase(decarboxylating, oxoacyl- and enoyl-reducing), EC 1.3.1.9
   H+ + NADH + (2E)-Tetradecenoyl-[acp] -> NAD + Myristoyl-ACP  (cytosol)
   Genes: k141_65640_4193_3303
   KEGG R04966; MetaNetX MNXR109255

4. Tetradecanoyl-[acyl-carrier protein]:malonyl-[acyl-carrier-protein] C-acyltransferase (decarboxylating), EC 2.3.1.179, 2.3.1.41
   H+ + Myristoyl-ACP + Malonyl-acyl-carrierprotein- -> CO2 + ACP + 3-oxohexadecanoyl-acp  (cytosol)
   Genes: k141_65640_1482_253 or k141_65640_5178_4294
   KEGG R04968; MetaNetX MNXR109257

5. Dodecanoyl-[acyl-carrier protein]:malonyl-CoA C-acyltransferase(decarboxylating, oxoacyl- and enoyl-reducing), EC 1.3.1.9
   H+ + NADH + (2E)-Dodecenoyl-[acp] -> NAD + Dodecanoyl-ACP  (cytosol)
   Genes: k141_65640_4193_3303
   KEGG R04724; MetaNetX MNXR109080

6. dodecanoyl-[acyl-carrier-protein]:malonyl-[acyl-carrier-protein] C-acyltransferase (decarboxylating), EC 2.3.1.179, 2.3.1.41
   H+ + Dodecanoyl-ACP + Malonyl-acyl-carrierprotein- -> CO2 + ACP + 3-oxotetradecanoyl-acp  (cytosol)
   Genes: k141_65640_1482_253 or k141_65640_5178_4294
   KEGG R04726; MetaNetX MNXR109082

7. Dodecanoyl-[acyl-carrier-protein] hydrolase, EC 3.1.2.21
   H2O + Dodecanoyl-ACP -> H+ + ACP + ddca  (cytosol)
   Genes: k141_52701_6057_8204
   KEGG R04014; MetaNetX MNXR108591

8. Octanoyl-[acyl-carrier protein]:malonyl-CoA C-acyltransferase(decarboxylating, oxoacyl- and enoyl-reducing), EC 1.3.1.9
   H+ + NADH + (2E)-Octenoyl-[acp] -> NAD + Octanoyl-ACP  (cytosol)
   Genes: k141_65640_4193_3303
   KEGG R04958; MetaNetX MNXR109249

9. Octanoyl-[acyl-carrier protein]:malonyl-[acyl-carrier-protein] C-acyltransferase (decarboxylating), EC 2.3.1.179, 2.3.1.41
   H+ + Octanoyl-ACP + Malonyl-acyl-carrierprotein- -> CO2 + 3-oxodecanoyl-acp + ACP  (cytosol)
   Genes: k141_65640_1482_253 or k141_65640_5178_4294
   KEGG R04960; MetaNetX MNXR109251

10. Hexanoyl-[acyl-carrier protein]:malonyl-CoA C-acyltransferase(decarboxylating, oxoacyl- and enoyl-reducing), EC 1.3.1.9
   H+ + NADH + (2E)-Hexenoyl-[acp] -> NAD + Hexanoyl-ACP  (cytosol)
   Genes: k141_65640_4193_3303
   KEGG R04955; MetaNetX MNXR109246

11. hexanoyl-[acyl-carrier protein]:malonyl-[acyl-carrier-protein] C-acyltransferase (decarboxylating), EC 2.3.1.179, 2.3.1.41
   H+ + Hexanoyl-ACP + Malonyl-acyl-carrierprotein- -> CO2 + ACP + 3-oxooctanoyl-acp  (cytosol)
   Genes: k141_65640_1482_253 or k141_65640_5178_4294
   KEGG R04957; MetaNetX MNXR109248

12. Decanoyl-[acyl-carrier protein]:malonyl-CoA C-acyltransferase(decarboxylating, oxoacyl- and enoyl-reducing), EC 1.3.1.9
   H+ + NADH + (2E)-Decenoyl-[acp] -> NAD + Decanoyl-ACP  (cytosol)
   Genes: k141_65640_4193_3303
   KEGG R04961; MetaNetX MNXR109252

13. Decanoyl-[acyl-carrier protein]:malonyl-[acyl-carrier-protein] C-acyltransferase (decarboxylating), EC 2.3.1.179, 2.3.1.41
   H+ + Decanoyl-ACP + Malonyl-acyl-carrierprotein- -> CO2 + ACP + 3-oxododecanoyl-acp  (cytosol)
   Genes: k141_65640_1482_253 or k141_65640_5178_4294
   KEGG R04963; MetaNetX MNXR109254

14. Hexadecanoyl-[acyl-carrier protein]:malonyl-CoA C-acyltransferase(decarboxylating, oxoacyl- and enoyl-reducing), EC 1.3.1.9
   H+ + NADH + (2E)-Hexadecenoyl-[acp] -> NAD + hexadecanoyl-acp  (cytosol)
   Genes: k141_65640_4193_3303
   KEGG R04969; MetaNetX MNXR109258

15. Acyl-[acyl-carrier-protein]:malonyl-[acyl-carrier-protein] C-acyltransferase (decarboxylating), EC 2.3.1.179, 2.3.1.41
   H+ + Malonyl-acyl-carrierprotein- + Acetyl-ACP -> CO2 + ACP + Acetoacetyl-ACP  (cytosol)
   Genes: k141_65640_1482_253 or k141_65640_5178_4294
   KEGG R04355; MetaNetX MNXR100912

16. acyl-[acyl-carrier-protein]:NAD+ oxidoreductase, EC 1.3.1.9
   H+ + NADH + trans-2,3-Dehydroacyl-[acyl-carrier protein] -> NAD + Acyl-[acyl-carrier protein]  (cytosol)
   Genes: k141_65640_4193_3303
   KEGG R01403; MetaNetX MNXR106970

17. rxn07579, EC 1.3.1.9
   H+ + NADH + (2E)-Octadecenoyl-[acp] -> NAD + Stearoyl-[acyl-carrier protein]  (cytosol)
   Genes: k141_65640_4193_3303
   KEGG R07765; MetaNetX MNXR111353

18. enoyl-[acyl-carrier-protein] reductase (NADH) (n-C12:1), EC 1.3.1.9
   H+ + NADH + trans-3-cis-5-dodecenoyl-[acyl-carrier protein] <-> NAD + cis-dodec-5-enoyl-[acyl-carrier protein]  (cytosol)
   Genes: k141_65640_4193_3303

19. enoyl-[acyl-carrier-protein] reductase (NADH) (n-C14:1), EC 1.3.1.9
   H+ + NADH + trans-3-cis-7-myristoleoyl-[acyl-carrier protein] <-> NAD + Tetradecenoyl-ACP  (cytosol)
   Genes: k141_65640_4193_3303

20. trans hexadecenoyl-[acp] reductase, EC 1.3.1.9
   H+ + NADH + (2E)-Hexadecenoyl-[acp] -> NAD + Palmitoyl-ACP  (cytosol)
   Genes: k141_65640_4193_3303

21. enoyl-[acyl-carrier-protein] reductase (NADH) (n-C16:1), EC 1.3.1.9
   H+ + NADH + trans-3-cis-9-palmitoleoyl-[acyl-carrier protein] <-> NAD + Hexadecenoyl-ACP  (cytosol)
   Genes: k141_65640_4193_3303

22. enoyl-[acyl-carrier-protein] reductase (NADH) (n-C18:1), EC 1.3.1.9
   H+ + NADH + trans-3-cis-11-vacceoyl-[acyl-carrier protein] <-> NAD + Octadecenoyl-ACP  (cytosol)
   Genes: k141_65640_4193_3303

Subsystem: even iso-branched-chain fatty acid biosynthesis